Tyrosine, Tryptophan, and Phenylalanine Metabolism in an organism or community that the file does not name
Subsystem of bin_58_operams (gzampieri/coco_paper), a genome-scale metabolic model of an organism or community that the file does not name. It holds 12 reactions and 9 genes.
The model file names no subsystems; reactions are grouped by the subsystem or pathway that their identifiers have in BiGG, VMH, KEGG or MetaCyc, so a group may be only a fragment of its pathway.

reaction | equation | compartment | EC | gene rule | PMID
PHETA1: Phenylalanine transaminase | 2-Oxoglutarate + L-Phenylalanine ⇌ L-Glutamate + Phenylpyruvate | cytosol | 2.6.1.9 | bin_58_operams__16_42 or bin_58_operams__1_88 or bin_58_operams__33_25 or bin_58_operams__7_36 | -
TYRTA: Tyrosine transaminase | 2-Oxoglutarate + L-Tyrosine ⇌ 3-(4-Hydroxyphenyl)pyruvate + L-Glutamate | cytosol | 2.6.1.1, 2.6.1.5, 2.6.1.57 | bin_58_operams__16_42 or bin_58_operams__1_88 or bin_58_operams__33_25 or bin_58_operams__7_36 | -
IOR2b: Indolepyruvate ferredoxin oxidoreductase (phenylpyvurate) | Coenzyme A + Phenylpyruvate + Ferredoxin (oxidized form 4:2) ⇌ CO2 + H+ + Phenylacetyl-CoA + Ferredoxin (reduced form 4:2) | cytosol | - | bin_58_operams__14_12 and bin_58_operams__14_13 and bin_58_operams__14_14 | -
DDPA: 3-deoxy-D-arabino-heptulosonate 7-phosphate synthetase | D-Erythrose 4-phosphate + H2O + Phosphoenolpyruvate → 2-Dehydro-3-deoxy-D-arabino-heptonate 7-phosphate + Phosphate | cytosol | 2.5.1.54 | - | -
DHQS: 3-dehydroquinate synthase | 2-Dehydro-3-deoxy-D-arabino-heptonate 7-phosphate → 3-Dehydroquinate + Phosphate | cytosol | 4.2.3.4 | - | -
DHQTi: 3-dehydroquinate dehydratase, irreversible | 3-Dehydroquinate → 3-Dehydroshikimate + H2O | cytosol | 4.2.1.10 | - | -
SHK3Dr: Shikimate dehydrogenase | 3-Dehydroshikimate + H+ + Nicotinamide adenine dinucleotide phosphate - reduced ⇌ Nicotinamide adenine dinucleotide phosphate + Shikimate | cytosol | 1.1.1.282 | - | -
SHKK: Shikimate kinase | ATP + Shikimate → ADP + H+ + Shikimate 5-phosphate | cytosol | 2.7.1.71 | - | -
PSCVT: 3-phosphoshikimate 1-carboxyvinyltransferase | Phosphoenolpyruvate + Shikimate 5-phosphate ⇌ 5-O-(1-Carboxyvinyl)-3-phosphoshikimate + Phosphate | cytosol | 2.5.1.19 | - | -
CHORS: Chorismate synthase | 5-O-(1-Carboxyvinyl)-3-phosphoshikimate → Chorismate + Phosphate | cytosol | 4.2.3.5 | - | -
TRPAS2: Tryptophanase (L-tryptophan) | H2O + L-Tryptophan ⇌ Indole + Ammonium + Pyruvate | cytosol | 4.1.99.1 | bin_58_operams__11_29 | -
TRPS2: Tryptophan synthase (indole) | Indole + L-Serine → H2O + L-Tryptophan | cytosol | 4.2.1.20 | bin_58_operams__45_8 | -